Cardiolipin Biosynthesis CL(10:0/i-14:0/a-15:0/20:0) (SMP0181191, PW182883)

Organism: Homo sapiens
Category: Metabolic

Reactions among these elements:
1. Dihydroxyacetone phosphate + NADH => Glycerol 3-phosphate + NAD; enzyme: Glycerol-3-phosphate dehydrogenase [NAD(+)], cytoplasmic (GPD1)
2. Decanoyl-CoA + Glycerol 3-phosphate => Coenzyme A + LysoPA(10:0/0:0); enzyme: Glycerol-3-phosphate acyltransferase (GPAM), glycerol-3-phosphate acyltransferase
3. LysoPA(10:0/0:0) + Isotetradecanoyl-CoA => Coenzyme A + PA(10:0/i-14:0); enzyme: 1-Acyl-sn-glycerol-3-phosphate acyltransferase epsilon

Proteins:
Glycerol-3-phosphate dehydrogenase [NAD(+)], cytoplasmic (GPD1, P21695); 1-Acyl-sn-glycerol-3-phosphate acyltransferase epsilon (AGPAT5, Q9NUQ2); Phosphatidate cytidylyltransferase 2 (CDS2, O95674); CDP-diacylglycerol--glycerol-3-phosphate 3-phosphatidyltransferase, mitochondrial (PGS1, Q32NB8); Phosphatidylglycerophosphatase and protein-tyrosine phosphatase 1 (PTPMT1, Q8WUK0); Cardiolipin synthase (CRLS1, Q9UJA2); Glycerol-3-phosphate acyltransferase

Genes in the diagram:
GPAM

Metabolites:
Coenzyme A; Cytidine monophosphate; Cytidine triphosphate; Decanoyl-CoA; Dihydroxyacetone phosphate; Glycerol 3-phosphate; Hydrogen Ion; Isotetradecanoyl-CoA; LysoPA(10:0/0:0); NAD; NADH; PA(10:0/i-14:0); PG(16:0/16:0); Phosphate; Pyrophosphate; Water

Description:
Cardiolipin (CL) is an important component of the inner mitochondrial membrane where it constitutes about 20% of the total lipid composition. It is essential for the optimal function of numerous enzymes that are involved in mitochondrial energy metabolism (Wikipedia). Cardiolipin biosynthesis occurs mainly in the mitochondria, but there also exists an alternative synthesis route for CDP-diacylglycerol that takes place in the endoplasmic reticulum. This second route may supplement this pathway. All membrane-localized enzymes are coloured dark green in the image. First, dihydroxyacetone phosphate (or glycerone phosphate) from glycolysis is used by the cytosolic enzyme glycerol-3-phosphate dehydrogenase [NAD(+)] to synthesize sn-glycerol 3-phosphate. Second, the mitochondrial outer membrane enzyme glycerol-3-phosphate acyltransferase esterifies an acyl-group to the sn-1 position of sn-glycerol 3-phosphate to form 1-acyl-sn-glycerol 3-phosphate (lysophosphatidic acid or LPA). Third, the enzyme 1-acyl-sn-glycerol-3-phosphate acyltransferase converts LPA into phosphatidic acid (PA or 1,2-diacyl-sn-glycerol 3-phosphate) by esterifying an acyl-group to the sn-2 position of the glycerol backbone. PA is then transferred to the inner mitochondrial membrane to continue cardiolipin synthesis. Fourth, magnesium-dependent phosphatidate cytidylyltransferase catalyzes the conversion of PA into CDP-diacylglycerol. Fifth, CDP-diacylglycerol--glycerol-3-phosphate 3-phosphatidyltransferase synthesizes phosphatidylglycerophosphate (PGP). Sixth, phosphatidylglycerophosphatase and protein-tyrosine phosphatase dephosphorylates PGP to form phosphatidylglycerol (PG). Last, cardiolipin synthase catalyzes the synthesis of cardiolipin by transferring a phosphatidyl group from a second CDP-diacylglycerol to PG. It requires a divalent metal cation cofactor.

References:
PMID 16678169, PMID 21173190, PMID 22409430, PMID 18238778, PMID 16460752, PMID 24549054, PMID 7772607, PMID 14702039, PMID 17974005